Reactions with no subsystem in Bifidobacteriaceae bacterium GH005
Subsystem of 2026092.4 (emmamglass/bacterialvaginosis_interactions), a genome-scale metabolic model of Bifidobacteriaceae bacterium GH005. It holds 90 reactions and 38 genes.
Gene identifiers with a prefix, such as cth:Cthe_0605, appear to be sequence matches in KEGG and can belong to other species.

- N-Acetylmuramoyl-Ala + H2O ⇌ N-Acetyl-D-muramoate + L-Alanine in the cytosol. N-Acetylmuramoyl-Ala amidohydrolase (EC 3.5.1.28), encoded by cth:Cthe_0605 or lagl:BEN83_03485 or aur:HMPREF9243_1865.
- L-met-L-ala + H2O ⇌ L-Alanine + L-Methionine in the cytosol. aminopeptidase (met-ala), no gene assigned.
- L-ala-L-his + H2O ⇌ L-Histidine + L-Alanine in the cytosol. aminopeptidase (ala-his), no gene assigned.
- 0.5 L-Alanine + 0.25 L-Arginine + 0.5 L-Asparagine + 0.5 L-Aspartate + 0.05 L-Cysteine + 0.25 L-Glutamine + 0.5 L-Glutamate + 0.5 Glycine + 0.05 L-Histidine + 0.5 L-Isoleucine + 0.5 L-Leucine + 0.5 L-Lysine + 0.25 L-Methionine + 0.5 L-Phenylalanine + 0.25 L-Proline + 0.5 L-Serine + 0.5 L-Threonine + 0.05 L-Tryptophan + 0.25 L-Tyrosine + 0.5 L-Valine + H2O + 20 ATP → Protein biosynthesis + 20 ADP + 20 Phosphate in the cytosol. Protein biosynthesis, no gene assigned.
- 0.4 Protein biosynthesis + 0.15 RNA transcription + 0.05 DNA replication + 0.05 Lipid + 0.2 Cell Wall polymer + 0.2 Cofactor Pool + 20 H2O + 20 ATP → Biomass + 20 ADP + 20 Phosphate in the cytosol. Biomass Reaction, no gene assigned.
- L-ala-L-gln + H2O ⇌ L-Alanine + L-Glutamine in the cytosol. aminopeptidase (ala-gln), no gene assigned.
- L-ala-L-leu + H2O ⇌ L-Alanine + L-Leucine in the cytosol. aminopeptidase (ala-leu), no gene assigned.
- L-Glutamine + Chorismate → Pyruvate + L-Glutamate + H+ + ABEE in the cytosol. para-aminobenzoate synthetase component II, no gene assigned.
- 2-Hydroxyethyl-ThPP + Pyruvate ⇌ (2S)-2-hydroxy-2-methyl-3-oxobutanoate + TPP in the cytosol. (S)-2-Acetolactate pyruvate-lyase (carboxylating) (EC 2.2.1.6), encoded by gva:HMPREF0424_1043.
- 2-Oxobutyrate + 2-Hydroxyethyl-ThPP ⇌ 2-Aceto-2-hydroxybutanoate + TPP in the cytosol. (S)-2-Aceto-2-hydroxybutanoate pyruvate-lyase (carboxylating) (EC 2.2.1.6), encoded by gva:HMPREF0424_1043.
- Pyruvate + 2-Hydroxyethyl-ThPP ⇌ TPP + ALCTT in the cytosol. 2-Acetolactate pyruvate-lyase (carboxylating) (EC 2.2.1.6), encoded by gva:HMPREF0424_1043.
- H2O + 1.5 O2 + Phosphate + Pyruvate + H+ ⇌ CO2 + 2 H2O2 + Acetylphosphate in the cytosol. Pyruvate Oxidase (2), no gene assigned.
- 2,5-Diaminopentanoate + 2-Oxoglutarate ⇌ L-Glutamate + L-Glutamate5-semialdehyde in the cytosol. Ornithine Aminotransferase, no gene assigned.
- 0.005 Mn2+ + 0.005 Ca2+ + 0.005 Fe2+ + 0.005 K+ + 0.005 BIOT + 0.005 PAN + 0.005 Pyridoxol + 0.005 Folate + 0.005 Nicotinamide + 0.005 ABEE + 0.005 Riboflavin + 0.005 Thiamin + 0.005 Co2+ + 0.005 Mg + 0.005 Na+ + 0.005 Cl- + 0.005 Acetyl-CoA + 0.0005 CoA + 0.0005 FAD + 0.005 NAD + 0.005 NADH + 0.005 NADP + 0.005 NADPH + 0.005 ATP + 0.005 ADP + 0.5 Phosphate + 0.005 PPi + 0.005 GTP + 0.005 GDP → Cofactor Pool in the cytosol. Cofactor Pool, no gene assigned.
- H2S2O3 + O-Acetyl-L-serine + trdrd ⇌ Sulfite + L-Cysteine + Acetate + H+ + trdox in the cytosol. O3-Acetyl-L-serine acetate-lyase (adding hydrogen sulfide) (EC 2.5.1.47, 2.5.1.49), encoded by pfla:Pflav_073950 or gvg:HMPREF0421_21031 or gva:HMPREF0424_0640.
- Citrate ⇌ Acetate + Oxaloacetate in the cytosol. Citrate Oxaloacetate-Lyase (Forming Acetate From The Pro-S Carboxymethyl Group Of Citrate) (EC 4.1.3.6), no gene assigned.
- 3 H2O + NADP + H2S ⇌ NADPH + 5 H+ + Sulfite in the cytosol. Hydrogen Sulfide Nadp Oxidoreductase, no gene assigned.
- 6-O-phosphonato-alpha-D-glucopyranose + NADP ⇌ NADPH + H+ + 6-phospho-D-glucono-1-5-lactone in the cytosol. Glucose 6-Phosphate Dehydrogenase (G6P-A) (EC 1.1.1.49), encoded by gva:HMPREF0424_0185.
- 2 GTP ⇌ cdiGMP + 2 PPi + 2 H+ in the cytosol. Pled (EC 2.7.7.65), encoded by pcay:FRD00_28285 or mbu:Mbur_1899 or gba:J421_2715 or cpaf:C6V80_04745 or bmx:BMS_2753.
- Starch ⇌ Dextrin in the cytosol. Alpha-Amylase, Amy3, Putative / 1,4-Alpha-D-Glucan Glucanohydrolase, Putative (EC 3.2.1.1), encoded by gva:HMPREF0424_0609 or gva:HMPREF0424_1294.
- Base Q + tRNA guanine ⇌ tRNA queuine + Guanine in the cytosol. tRNA-guanine:queuine tRNA-ribosyltransferase (EC 2.4.2.29), encoded by gva:HMPREF0424_1343.
- ATP + D-Fructose ⇌ ADP + H+ + D-fructose-6-phosphate in the cytosol. Fructokinase (EC 2.7.1.1, 2.7.1.4), encoded by gva:HMPREF0424_0462.
- UDP-L-arabinofuranose ⇌ UDP-L-arabinose in the cytosol. Os03g0599800 protein (EC 5.4.99.30), encoded by lacy:A4V08_23345 or gva:HMPREF0424_1179.
- tRNA with a 3' cytidine + CTP ⇌ tRNA with a 3' CC + PPi + H+ in the cytosol. CTP:tRNA cytidylyltransferase (EC 2.7.7.72), encoded by chu:CHU_2535 or pwo:UX70_C0001G1001.
- tRNA with a 3' CC + ATP ⇌ tRNA with a 3' CCA end + PPi + H+ in the cytosol. ATP:tRNA adenylyltransferase (EC 2.7.7.72), encoded by chu:CHU_2535 or pwo:UX70_C0001G1001.
- Monocarboxylic acid amide + H2O ⇌ Carboxylic acid + NH3 in the cytosol. Monocarboxylic acid amide amidohydrolase (EC 3.5.1.4), encoded by lagg:B0E33_10030 or vei:Veis_0353.
- 14 Farnesylfarnesylgeraniol + 37 1-4-Dihydroxy-2-naphthoate ⇌ 47 2dmmq7 + 27 CO2 + 14 PPi + 135 H+ in the cytosol. R05617_c, encoded by gva:HMPREF0424_0615.
- dTDPglucose ⇌ dTDP-galactose in the cytosol. dTDPglucose 4-epimerase (EC 5.1.3.2), encoded by gva:HMPREF0424_1119.
- N-Acetyl-beta-D-glucosamine + ATP ⇌ 2-acetamido-2-deoxy-1-O-phosphonato-alpha-D-glucopyranose + ADP + H+ in the cytosol. ATP:N-acetyl-D-glucosamine 1-phosphotransferase (EC 2.7.1.162), encoded by mro:MROS_1678.
- Adenylylselenate + ATP ⇌ 3'-Phosphoadenylylselenate + ADP + H+ in the cytosol. ATP:adenylylsulfate 3'-phosphotransferase (EC 2.7.1.25), encoded by pmob:HG718_01310 or gak:X907_0578 or azt:TSH58p_03810 or rpe:RPE_1761 or abq:ABAZ39_06030.
- ATP + H2CO3 + Holo-[carboxylase] ⇌ Carboxybiotin-carboxyl-carrier protein + ADP + Phosphate + H+ in the cytosol. biotin carboxylase (EC 6.3.4.14), encoded by gva:HMPREF0424_1199.
- H2O + ATP + Selenomethionine ⇌ Se-Adenosylselenomethionine + Phosphate + PPi + H+ in the cytosol. Atp:L-Selenomethione S-Adenosyltransferase (EC 2.5.1.6), encoded by gva:HMPREF0424_0913.
- 1,2-Diacyl-sn-glycerol ditetradecanoyl + UDP-glucose ⇌ UDP + Monoglucosyl-1,2 dimyristoylglycerol in the cytosol. myristoyl-UDP-glucosyltransferase (monoglucosyl), no gene assigned.
- 0.005 Phosphatidylglycerophosphate ditetradecanoyl + 0.005 Phosphatidylglycerophosphate dihexadecanoyl + 0.005 Phosphatidylglycerol dioctadecanoyl + 0.005 Diglucosyl-1,2 dipalmitoylglycerol + 0.005 Diglucosyl-1,2 dimyristoylglycerol + 0.005 Monoglucosyl-1,2 dipalmitoylglycerol + 0.005 Monoglucosyl-1,2 dimyristoylglycerol → Lipid in the cytosol. Lipid composition, no gene assigned.
- UDP-glucose + Monoglucosyl-1,2 dimyristoylglycerol ⇌ UDP + Diglucosyl-1,2 dimyristoylglycerol in the cytosol. myristoyl-UDP-glucosyltransferase (diglucosyl), no gene assigned.
- CDP-1,2-dihexadecanoylglycerol + H2O ⇌ 1,2-dihexadecanoyl-sn-glycerol 3-phosphate + CMP + H+ in the cytosol. CDP-Diacylglycerol pyrophostatase (n-C16:0) (EC 3.6.1.26), no gene assigned.
- 1-hexadecanoyl-sn-glycerol 3-phosphate + Palmitoyl-CoA ⇌ CoA + 1,2-dihexadecanoyl-sn-glycerol 3-phosphate in the cytosol. palmitoyl-1-acylglycerol-3-phosphate O-acyltransferase (EC 2.3.1.51), no gene assigned.
- ATP + 1,2-Diacyl-sn-glycerol dihexadecanoyl ⇌ ADP + 1,2-dihexadecanoyl-sn-glycerol 3-phosphate in the cytosol. diacylglycerol kinase (n-C16:0) (EC 2.7.1.107), no gene assigned.
- 12 Reduced-ferredoxins + 40 H2O + 40 ATP + N2 ⇌ 12 Oxidized-ferredoxins + 40 ADP + 40 Phosphate + 2 NH3 + 26 H+ + 3 H2 in the cytosol. rxn41598_c (EC 1.18.6.2), no gene assigned.
- Acetyl-CoA + Glycine + H2 → CoA + L-Threonine in the cytosol. Threonine dehydrogenase, no gene assigned.
- CTP + Sedoheptulose7-phosphate ⇌ H+ + CDP + Sedoheptulose 1,7-bisphosphate in the cytosol. CTP:Sedoheptulose 7-phosphate 1-phosphotransferase (EC 2.7.1.11), no gene assigned.
- UTP + Sedoheptulose7-phosphate ⇌ UDP + H+ + Sedoheptulose 1,7-bisphosphate in the cytosol. UTP:Sedoheptulose 7-phosphate 1-phosphotransferase (EC 2.7.1.11), no gene assigned.
- Fructoselysine 6-phosphate + H2O ⇌ L-Lysine + D-glucose-6-phosphate in the cytosol. rxn11511 (EC 3.5.-.-), no gene assigned.
- N-Acetyl-beta-D-mannosaminyl-1,4-N-acetyl-D- glucosaminyldiphosphoundecaprenol + CDPglycerol → Teichoic acid + CMP in the cytosol. Teichoic acid biosynthesis, no gene assigned.
- 0.05 Teichoic acid + 1.5 generic peptidoglycan (mass) → Cell Wall polymer in the cytosol. Gram positive cell wall biosynthesis, no gene assigned.
- CDP-1,2-ditetradecanoylglycerol + H2O ⇌ 1,2-ditetradecanoyl-sn-glycerol 3-phosphate + CMP + H+ in the cytosol. CDP-Diacylglycerol pyrophostatase (n-C14:0) (EC 3.6.1.26), no gene assigned.
- H+ + Myristoyl-CoA + 1-tetradecanoyl-sn-glycerol 3-phosphate ⇌ CoA + 1,2-ditetradecanoyl-sn-glycerol 3-phosphate in the cytosol. myristoyl-1-acylglycerol-3-phosphate O-acyltransferase (EC 2.3.1.51), no gene assigned.
- ATP + 1,2-Diacyl-sn-glycerol ditetradecanoyl ⇌ ADP + 1,2-ditetradecanoyl-sn-glycerol 3-phosphate in the cytosol. diacylglycerol kinase (n-C14:0) (EC 2.7.1.107), no gene assigned.
- 7 Isopentenyldiphosphate + Farnesyldiphosphate ⇌ (E,E,E,E,E,E,E,Z,Z) Decaprenyl diphosphate + 7 PPi + 7 H+ in the cytosol. Decaprenyl diphosphate synthase, no gene assigned.
- (E,E,E,E,E,E,E,Z,Z) Decaprenyl diphosphate + Isopentenyldiphosphate ⇌ PPi + H+ + Bactoprenyl diphosphate in the cytosol. undecaprenyl-diphosphate synthase, no gene assigned.
- Undecaprenyl-diphospho-N-acetylmuramoyl-(N-acetylglucosamine)-L-alanyl-gamma-D-glutamyl-L-lysyl-D-alanyl-D-alanine + Undecaprenyl-diphospho-N-acetylmuramoyl--N-acetylglucosamine-L-ala-D-glu-meso-2-6-diaminopimeloyl-D-ala-D-ala + 4 ATP + H2O → generic peptidoglycan (mass) + Bactoprenyl diphosphate + 0.5 D-Alanine + 4 ADP + 4 Phosphate in the cytosol. Peptidoglycan synthesis, no gene assigned.
- UDP-N-acetylmuramoyl-L-alanyl-D-gamma-glutamyl-meso-2,6-diaminopimelate-D-alanine + H2O ⇌ D-Alanine + UDP-N-acetylmuramoyl-L-alanyl-D-gamma-glutamyl-meso-2-6-diaminopimelate in the cytosol. UDP-N-acetylmuramoyl-L-alanyl-D-gamma-glutamyl-meso-2,6-diaminopimelate-D-alanine L,D-carboxypeptidase, no gene assigned.
- NH3 + ribose-5-phosphate + Glyceraldehyde3-phosphate → Pyridoxal phosphate + 4 H2O + Phosphate + H+ in the cytosol. Pyridoxal 5'-Phosphate Synthase (Glutamine Hydrolyzing) (EC 4.3.3.6), no gene assigned.
- FAD + L-Aspartate + Glycerone-phosphate → FADH2 + Quinolinate + 2 H2O + Phosphate + H+ in the cytosol. L-aspartate oxidase, no gene assigned.
- H+ + 5 PRPP + 3 Quinolinate → 6 PPi + 13 CO + 3 Nicotinate ribonucleotide in the cytosol. Nicotinate Nucleotide Pyrophosphate Phosphoribosyltransferase Carboxylating, no gene assigned.
- H2O + CoA → Adenosine 3-5-bisphosphate + 2 H+ + Phosphopantetheine in the cytosol. acyl carrier protein synthase, mitochondrial, no gene assigned.
- H2O + Adenosine 3-5-bisphosphate → Phosphate + AMP in the cytosol. 3'(2'),5'-BISPHOSPHATE-NUCLEOTIDASE-RXN (EC 3.1.3.7), encoded by dal:Dalk_2742 or kst:KSMBR1_2007 or gva:HMPREF0424_0442.
- Myristoyl-CoA + NADPH + O2 + 2 H+ ⇌ 2 H2O + NADP + Tetradecenoyl-CoA in the cytosol. Myristicoyl-CoA desaturase (n-C14:0CoA -> n-C14:1CoA), no gene assigned.
- 6 H2O + 6 NAD + 5 O2 + 6 CoA + Tetradecenoyl-CoA ⇌ 6 NADH + 7 Acetyl-CoA + 5 H2O2 + 7 H+ in the cytosol. Fatty acid oxidation (double bond on odd num. carbon), peroxisomal, no gene assigned.
- Lignoceroyl-CoA + 3 H2O + 3 NAD + 3 O2 + 3 CoA ⇌ strcoa + 3 NADH + 3 Acetyl-CoA + 3 H2O2 + 3 H+ in the cytosol. fatty acid oxidation (tetradecansoyl-CoA), peroxisomal, no gene assigned.
- H+ + strcoa + 1-octadecanoyl-sn-glycerol 3-phosphate ⇌ CoA + 1,2-dioctadecanoyl-sn-glycerol 3-phosphate in the cytosol. stearoyl-1-acylglycerol-3-phosphate O-acyltransferase (EC 2.3.1.51), no gene assigned.
- cardiolipin tetraoctadecanoyl + H2O ⇌ 1,2-dioctadecanoyl-sn-glycerol 3-phosphate + Phosphatidylglycerol dioctadecanoyl in the cytosol. cardiolipin hydrolase (periplasm, n-C18:0), no gene assigned.
- 2 Phosphatidylglycerol dioctadecanoyl ⇌ cardiolipin tetraoctadecanoyl + Glycerol in the cytosol. cardiolipin synthase (periplasmic, n-C18:0), no gene assigned.
- Glycerol-3-phosphate + CDP-1,2-dihexadecanoylglycerol ⇌ CMP + Phosphatidylglycerophosphate dihexadecanoyl in the cytosol. Phosphatidylglycerol synthase (n-C16:0) (EC 2.7.8.5), no gene assigned.
- TTP + dATP + 0.5 dCTP + 0.5 dGTP + 4 ATP + H2O → DNA replication + 4 ADP + 4 Phosphate + PPi in the cytosol. DNA replication, no gene assigned.
- ProtoporphyrinogenIX ⇌ 6 H+ + Protoporphyrin in the cytosol. protoporphyrinogen oxidase anaerobic, no gene assigned.
- 3 O2 + 6 H+ + ProtoporphyrinogenIX ⇌ 6 H2O + Protoporphyrin in the cytosol. Protoporphyrinogen oxidase (EC 1.3.3.4), no gene assigned.
- Phosphate + Celloheptaose ⇌ Maltohexaose + Glucose-1-phosphate in the cytosol. rxn41610_c, no gene assigned.
- Maltopentaose + Phosphate ⇌ Maltotetraose + Glucose-1-phosphate in the cytosol. Maltodextrin phosphorylase (maltopentaose), no gene assigned.
- Phosphate + Maltohexaose ⇌ Glucose-1-phosphate + Maltopentaose in the cytosol. Maltodextrin phosphorylase (maltohexaose), no gene assigned.
- Carbamoylphosphate + 2,5-Diaminopentanoate → Phosphate + H+ + Citrulline in the cytosol. ornithine carbamoyltransferase (EC 2.1.3.3), no gene assigned.
- 1,2-Diacyl-sn-glycerol dihexadecanoyl + UDP-glucose ⇌ UDP + Monoglucosyl-1,2 dipalmitoylglycerol in the cytosol. palmitoyl-UDP-glucosyltransferase (monoglucosyl), no gene assigned.
- UDP-glucose + Monoglucosyl-1,2 dipalmitoylglycerol ⇌ UDP + Diglucosyl-1,2 dipalmitoylglycerol in the cytosol. palmitoyl-UDP-glucosyltransferase (diglucosyl), no gene assigned.
- Isopentenyldiphosphate + Farnesylfarnesylgeraniol → Solanesyl diphosphate + PPi + H+ in the cytosol. (E)-Octaprenyl-Diphosphate:Isopentenyl-Diphosphate Octaprenyltranstransferase (EC 2.5.1.-, 2.5.1.84, 2.5.1.85), no gene assigned.
- Solanesyl diphosphate + Isopentenyldiphosphate → PPi + H+ + (2E,6E,10E,14E,18E,22E,26E,30E,34E)-3,7,11,15,19,23,27,31,35,39-decamethyltetraconta-2,6,10,14,18,22,26,30,34,38-decaen-1-yl diphosphate in the cytosol. OPPSYN-RXN (EC 2.5.1.-), no gene assigned.
- (2E,6E,10E,14E,18E,22E,26E,30E,34E)-3,7,11,15,19,23,27,31,35,39-decamethyltetraconta-2,6,10,14,18,22,26,30,34,38-decaen-1-yl diphosphate + Isopentenyldiphosphate → PPi + H+ + Bactoprenyl diphosphate in the cytosol. undecaprenyl-diphosphate synthase, no gene assigned.
- ATP + UDP-MurNAc + L-alanine-D-glutamate-meso-2,6-diaminoheptanedioate-D-alanine ⇌ UDP-N-acetylmuramoyl-L-alanyl-D-gamma-glutamyl-meso-2,6-diaminopimelate-D-alanine + ADP + Phosphate + H+ in the cytosol. UDP-N-acetylmuramate:L-alanyl-gamma-D-glutamyl-meso-diaminopimelate-D-alanine ligase, no gene assigned.
- 3 H2O + 3 NADPH + Selenide ⇌ 3 NADP + 10 H+ + Selenite in the cytosol. Hydrogen selenide:NADP+ oxidoreductase (EC 1.8.1.2), no gene assigned.
- 3 H2O + Selenide + 6 Oxidizedferredoxin ⇌ 7 H+ + Selenite + 6 Reducedferredoxin in the cytosol. Hydrogen-sulfide:ferredoxin oxidoreductase (EC 1.8.7.1), no gene assigned.
- ADP + GTP + H+ ⇌ H2O + Phosphate + AppppA in the cytosol. 5',5'''-P-1,P-4-tetraphosphate phosphorylase, no gene assigned.
- Glycerol-3-phosphate + Myristoyl-CoA ⇌ 1-tetradecanoyl-sn-glycerol 3-phosphate + CoA in the cytosol. myristoyl-glycerol-3-phosphate O-acyltransferase (EC 2.3.1.15), no gene assigned.
- 0.5 CTP + 0.5 UTP + 2 ATP + 0.5 GTP + H2O → RNA transcription + 2 ADP + 2 Phosphate + PPi in the cytosol. RNA transcription, no gene assigned.
- L-Prolinylglycine + H2O → Glycine + 2 H+ + L-Proline in the cytosol. aminopeptidase (pro-gly) (EC 3.4.11.2), no gene assigned.
- 2 K+ [extracellular] + H2O [extracellular] + ATP [cytosol] + 3 Na+ [extracellular] ⇌ ADP [cytosol] + Phosphate [cytosol] + H+ [cytosol] + 2 K+ [cytosol] + 3 Na+ [cytosol]. Sodium Pump (EC 3.6.3.9, 7.2.2.l), no gene assigned.
- H+ + Glycerol-3-phosphate + Palmitoyl-CoA ⇌ CoA + 1-hexadecanoyl-sn-glycerol 3-phosphate in the cytosol. Glycerol-3-Phosphate: Acyl-Coa Acyltransferase (16:0) (EC 2.3.1.15), no gene assigned.
- tetracosanoate + ATP + CoA → Lignoceroyl-CoA + PPi + AMP + H+ in the cytosol. fatty-acid--CoA ligase (n-C24:0), peroxisomal, no gene assigned.
- H2O + ATP + 2 NAD + H2S + Dethiobiotin → 2 NADH + PPi + AMP + 3 H+ + BIOT in the cytosol. Biotin synthase, no gene assigned.
- Glycerol-3-phosphate + CDP-1,2-ditetradecanoylglycerol ⇌ CMP + Phosphatidylglycerophosphate ditetradecanoyl in the cytosol. Phosphatidylglycerol synthase (n-C14:0) (EC 2.7.8.5), no gene assigned.
- Cyanoglycoside + H2O ⇌ Cyanohydrin + D-Glucose in the cytosol. Cyanoglycoside glucohydrolase (EC 3.2.1.21), encoded by now:GBF35_11770 or noa:BKM31_32915.
- UDP-glucose + Cyanohydrin ⇌ Cyanoglycoside + UDP in the cytosol. UDPglucose:(S)-4-hydroxymandelonitrile beta-D-glucosyltransferase (EC 2.4.1.178, 2.4.1.63, 2.4.1.85), no gene assigned.